Valine, leucine and isoleucine degradation in [Eubacterium] ramulus 2 (metagenomic species pangenome msp_0464)
Subsystem of Gut microbiome atlas model msp_0464, a genome-scale metabolic model of [Eubacterium] ramulus 2 (metagenomic species pangenome msp_0464). It holds 8 reactions.
The model file names no subsystems; reactions are grouped by the subsystem or pathway that their identifiers have in BiGG, VMH, KEGG or MetaCyc, so a group may be only a fragment of its pathway.

- CoA + 2-Methylacetoacetyl-CoA → Acetyl-CoA + Propionyl-CoA in the cytosol. Propanoyl-CoA:acetyl-CoA C-acyltransferase (EC 2.3.1.16), no gene assigned.
- ATP + Propionyl-CoA + H2CO3 → ADP + Phosphate + H+ + D-methylmalonyl-CoA in the cytosol. Propanoyl-CoA:carbon-dioxide ligase (ADP-forming) (EC 6.4.1.3), no gene assigned.
- L-methylmalonyl-CoA ⇌ D-methylmalonyl-CoA in the cytosol. (R)-2-Methyl-3-oxopropanoyl-CoA 2-epimerase (EC 5.1.99.1), no gene assigned.
- 2-Oxoglutarate + L-Leucine ⇌ L-Glutamate + 4MOP in the cytosol. L-Leucine:2-oxoglutarate aminotransferase (EC 2.6.1.42, 2.6.1.6, 2.6.1.67), no gene assigned.
- 2-Oxoglutarate + L-Valine ⇌ L-Glutamate + 3-Methyl-2-oxobutanoate in the cytosol. L-Valine:2-oxoglutarate aminotransferase (EC 2.6.1.42, 2.6.1.6), no gene assigned.
- 2-Oxoglutarate + L-Isoleucine ⇌ L-Glutamate + 3MOP in the cytosol. L-Isoleucine:2-oxoglutarate aminotransferase (EC 2.6.1.42), no gene assigned.
- H2O + NAD + 3-Oxo-2-methylpropanoate → NADH + 2 H+ + Methylmalonate in the cytosol. (S)-Methylmalonate semialdehyde:NAD+ oxidoreductase (EC 1.2.1.3), no gene assigned.
- FADH2 + Dimethylacryloyl-CoA → FAD + Isovaleryl-CoA in the cytosol. 3-Methylbutanoyl-CoA:(acceptor) 2,3-oxidoreductase (EC 1.3.99.3, 1.3.99.10), no gene assigned.